Cardiolipin Biosynthesis CL(i-14:0/15:0/25:0/25:0) (SMP0233096, PW234841)

Organism: Homo sapiens
Category: Metabolite Pathway / Metabolic

Summary
Cardiolipin (CL) is an important component of the inner mitochondrial membrane where it constitutes about 20% of the total lipid composition. It is essential for the optimal function of numerous enzymes that are involved in mitochondrial energy metabolism (Wikipedia). Cardiolipin biosynthesis occurs mainly in the mitochondria, but there also exists an alternative synthesis route for CDP-diacylglycerol that takes place in the endoplasmic reticulum. This second route may supplement this pathway. All membrane-localized enzymes are coloured dark green in the image. First, dihydroxyacetone phosphate (or glycerone phosphate) from glycolysis is used by the cytosolic enzyme glycerol-3-phosphate dehydrogenase [NAD(+)] to synthesize sn-glycerol 3-phosphate. Second, the mitochondrial outer membrane enzyme glycerol-3-phosphate acyltransferase esterifies an acyl-group to the sn-1 position of sn-glycerol 3-phosphate to form 1-acyl-sn-glycerol 3-phosphate (lysophosphatidic acid or LPA). Third, the enzyme 1-acyl-sn-glycerol-3-phosphate acyltransferase converts LPA into phosphatidic acid (PA or 1,2-diacyl-sn-glycerol 3-phosphate) by esterifying an acyl-group to the sn-2 position of the glycerol backbone. PA is then transferred to the inner mitochondrial membrane to continue cardiolipin synthesis. Fourth, magnesium-dependent phosphatidate cytidylyltransferase catalyzes the conversion of PA into CDP-diacylglycerol. Fifth, CDP-diacylglycerol--glycerol-3-phosphate 3-phosphatidyltransferase synthesizes phosphatidylglycerophosphate (PGP). Sixth, phosphatidylglycerophosphatase and protein-tyrosine phosphatase dephosphorylates PGP to form phosphatidylglycerol (PG). Last, cardiolipin synthase catalyzes the synthesis of cardiolipin by transferring a phosphatidyl group from a second CDP-diacylglycerol to PG. It requires a divalent metal cation cofactor.

Reactions among these elements
1. Dihydroxyacetone phosphate + NADH => Glycerol 3-phosphate + NAD; catalyst: Glycerol-3-phosphate dehydrogenase [NAD(+)], cytoplasmic (GPD1)
2. Isotetradecanoyl-CoA + Glycerol 3-phosphate => Coenzyme A + LysoPA(i-14:0/0:0); catalyst: Glycerol-3-phosphate acyltransferase (GPAM)

Proteins
Glycerol-3-phosphate dehydrogenase [NAD(+)], cytoplasmic (GPD1, P21695); 1-Acyl-sn-glycerol-3-phosphate acyltransferase epsilon (AGPAT5, Q9NUQ2); Phosphatidate cytidylyltransferase 2 (CDS2, O95674); CDP-diacylglycerol--glycerol-3-phosphate 3-phosphatidyltransferase, mitochondrial (PGS1, Q32NB8); Phosphatidylglycerophosphatase and protein-tyrosine phosphatase 1 (PTPMT1, Q8WUK0); Cardiolipin synthase (CRLS1, Q9UJA2); Glycerol-3-phosphate acyltransferase

Genes in the diagram
GPAM

Metabolites
CDP-DG(25:0/25:0); Coenzyme A; Cytidine monophosphate; Cytidine triphosphate; Dihydroxyacetone phosphate; Glycerol 3-phosphate; Hydrogen Ion; Isotetradecanoyl-CoA; LysoPA(i-14:0/0:0); NAD; NADH; Pentadecanoyl-CoA; PG(16:0/16:0); Phosphate; Pyrophosphate; Water

References
PMID 16678169, PMID 21173190, PMID 22409430, PMID 18238778, PMID 16460752, PMID 24549054, PMID 7772607, PMID 14702039, PMID 17974005